metaCycRxns (SysBioChalmers/RAVEN): palmitoyl ethanolamide biosynthesis
Organism: an organism or community that the file does not name
6 reactions.

- Glycerol-3-phosphate + Palmitoyl-CoA => 1-Palmitoylglycerol 3-phosphate + CoA. 3-glycerophosphate acyltransferase (EC 2.3.1.15), no gene assigned.
- 1-Palmitoylglycerol 3-phosphate + ACYL-COA => a 1-palmitoyl-2-acyl-sn-glycerol 3-phosphate + CoA. RXN-20565 (EC 2.3.1.51), no gene assigned.
- a 1-palmitoyl-2-acyl-sn-glycerol 3-phosphate + H2O => a 1-palmitoyl-2-acyl-sn-glycerol + Phosphate. RXN-20566 (EC 3.1.3.4), no gene assigned. PMID 18812320.
- a 1-palmitoyl-2-acyl-sn-glycerol + CDPcholine => CMP + 1-hexadecanoyl-2-acyl-sn-glycero-3-phosphocholine + H+. RXN-20567 (EC 2.7.8.2), no gene assigned.
- 1-hexadecanoyl-2-acyl-sn-glycero-3-phosphocholine + L-1-PHOSPHATIDYL-ETHANOLAMINE => 2-Acylglycero-Phosphocholines + N-hexadecanoyl-1,2-diacyl-sn-glycero-3-phosphoethanolamine + H+. RXN-20568, no gene assigned.
- N-hexadecanoyl-1,2-diacyl-sn-glycero-3-phosphoethanolamine + H2O => Palmidrol + 1-acyl-2-hexadecenoyl-sn-glycero-3-phosphate + H+. RXN-20516 (EC 3.1.4.54), no gene assigned.